Degradation of aromatic compounds - Allochromatium tepidum
KEGG pathway atep01220
Organism: Allochromatium tepidum (Prokaryotes > Bacteria > other Gammaproteobacteria > Allochromatium)
Genes are placed on KEGG's reference pathway by orthology. The organism may not use every step.
Class: Pathway map

Microorganisms are known to be capable of degrading diverse chemical substances including man-made chemicals in the environment that are mostly aromatic compounds. This diagram illustrates combination patterns of reaction modules for biodegradation of aromatic compounds, consisting of three main types of ring dihydroxylation modules, followed by meta- or ortho-cleavage modules, together with an optional preprocessing module for converting methyl group to carboxyl group on the aromatic ring.

Reactions:
  4-Hydroxy-2-oxopentanoate => Pyruvate + Acetaldehyde. Acetaldehyde + Pyruvate <=> 4-Hydroxy-2-oxopentanoate (R00750, EC 4.1.3.39). Catalysed by 4-hydroxy 2-oxovalerate aldolase: Atep_09840.
  trans-Cinnamate => cis-3-(3-Carboxyethenyl)-3,5-cyclohexadiene-1,2-diol. trans-Cinnamate + Oxygen + NADH + H+ <=> cis-3-(3-Carboxyethenyl)-3,5-cyclohexadiene-1,2-diol + NAD+ (R06783, EC 1.14.12.19). Catalysed by 3-phenylpropionate/trans-cinnamate dioxygenase ferredoxin component: Atep_03970.
  Phenol => 4-Hydroxybenzoate. 4-Hydroxybenzoate <=> Phenol + CO2 (R01238, EC 4.1.1.61). Catalysed by flavin prenyltransferase: ubiX (Atep_20620).
  Phenylpropanoate => cis-3-(Carboxy-ethyl)-3,5-cyclo-hexadiene-1,2-diol. Phenylpropanoate + Oxygen + NADH + H+ <=> cis-3-(Carboxy-ethyl)-3,5-cyclo-hexadiene-1,2-diol + NAD+ (R06782, EC 1.14.12.19). Catalysed by 3-phenylpropionate/trans-cinnamate dioxygenase ferredoxin component: Atep_03970.
